# Galactose metabolism - Shigella flexneri 301 (serotype 2a)
KEGG pathway sfl00052
Organism: Shigella flexneri 301 (serotype 2a) (Prokaryotes > Bacteria > Enterobacteria > Shigella)
Derived from the reference map by orthology, which does not show that the pathway is active here.
Class: Metabolism > Carbohydrate metabolism

[Galactose degradation, Leloir pathway, galactose => alpha-D-glucose-1P (module M00632, complete in this genome)]
1. D-Galactose <=> alpha-D-Galactose (R10619, EC 5.1.3.3). Catalysed by aldose 1-epimerase: galM (SF0548), yihR (SF3951).
2. alpha-D-Galactose => alpha-D-Galactose 1-phosphate. ATP + alpha-D-Galactose <=> ADP + alpha-D-Galactose 1-phosphate (R01092, EC 2.7.1.6). Catalysed by galactokinase: galK (SF0547).
3. alpha-D-Galactose 1-phosphate + UDP-glucose <=> UDP-alpha-D-galactose + D-Glucose 1-phosphate. UDP-glucose + alpha-D-Galactose 1-phosphate <=> D-Glucose 1-phosphate + UDP-alpha-D-galactose (R00955, EC 2.7.7.12). Catalysed by UDPglucose--hexose-1-phosphate uridylyltransferase: galT (SF0546).
4. UDP-alpha-D-galactose <=> UDP-glucose. UDP-glucose <=> UDP-alpha-D-galactose (R00291, EC 5.1.3.2). Catalysed by UDP-glucose 4-epimerase: galE (SF0545).

[Further reactions]
* 2-Dehydro-3-deoxy-D-galactonate => 2-Dehydro-3-deoxy-6-phospho-D-galactonate. ATP + 2-Dehydro-3-deoxy-D-galactonate <=> ADP + 2-Dehydro-3-deoxy-6-phospho-D-galactonate (R03387, EC 2.7.1.58). Catalysed by 2-dehydro-3-deoxygalactonokinase: dgoK (SF3770).
* D-Tagatose 6-phosphate <=> D-Tagatose 1,6-bisphosphate. D-Tagatose 6-phosphate + ATP <=> D-Tagatose 1,6-bisphosphate + ADP (R03236, EC 2.7.1.11). Catalysed by 6-phosphofructokinase 1: pfkA (SF3994); 6-phosphofructokinase 2: pfkB (SF1507).
* D-Tagatose 1,6-bisphosphate <=> Glycerone phosphate + D-Glyceraldehyde 3-phosphate (R01069, EC 4.1.2.40). Catalysed by tagatose 1,6-diphosphate aldolase GatY/KbaY: gatY (SF2158); D-tagatose-1,6-bisphosphate aldolase subunit GatZ/KbaZ: gatZ (SF2157), agaZ (SF3167).
* D-Tagatose 6-phosphate <=> D-Tagatose 1,6-bisphosphate. CTP + D-Tagatose 6-phosphate <=> CDP + D-Tagatose 1,6-bisphosphate (R03237, EC 2.7.1.11). Catalysed by 6-phosphofructokinase 1: pfkA; 6-phosphofructokinase 2: pfkB.
* D-Tagatose 6-phosphate <=> D-Tagatose 1,6-bisphosphate. UTP + D-Tagatose 6-phosphate <=> UDP + D-Tagatose 1,6-bisphosphate (R03238, EC 2.7.1.11). Catalysed by 6-phosphofructokinase 1: pfkA; 6-phosphofructokinase 2: pfkB.
* D-Tagatose 6-phosphate <=> D-Tagatose 1,6-bisphosphate. ITP + D-Tagatose 6-phosphate <=> IDP + D-Tagatose 1,6-bisphosphate (R03239, EC 2.7.1.11). Catalysed by 6-phosphofructokinase 1: pfkA; 6-phosphofructokinase 2: pfkB.
* Galactitol => Galactitol 1-phosphate. Galactitol + Protein N(pi)-phospho-L-histidine <=> Galactitol 1-phosphate + Protein histidine (R05570, EC 2.7.1.200). Catalysed by galactitol PTS system EIIA component: gatA (SF2156); galactitol PTS system EIIB component: gatB (SF2155); galactitol PTS system EIIC component: gatC (SF2154).
* Galactitol 1-phosphate => D-Tagatose 6-phosphate. Galactitol 1-phosphate + NAD+ <=> D-Tagatose 6-phosphate + NADH + H+ (R05571, EC 1.1.1.251). Catalysed by galactitol-1-phosphate 5-dehydrogenase: gatD (SF2151).
* Lactose => alpha-D-Glucose + D-Galactose. Lactose + H2O <=> alpha-D-Glucose + D-Galactose (R01678, EC 3.2.1.23). Catalysed by evolved beta-galactosidase subunit alpha: ebgA (SF3116); evolved beta-galactosidase subunit beta: ebgC (SF3117).
* alpha-D-Glucose <=> alpha-D-Glucose 6-phosphate. ATP + alpha-D-Glucose <=> ADP + alpha-D-Glucose 6-phosphate (R01786, EC 2.7.1.2). Catalysed by glucokinase: glk (SF2454).
* alpha-D-Galactosyl-(1->3)-1D-myo-inositol <=> D-Galactose + myo-Inositol. alpha-D-Galactosyl-(1->3)-1D-myo-inositol + H2O <=> myo-Inositol + D-Galactose (R01194, EC 3.2.1.22). Catalysed by alpha-galactosidase: melA (SF4104).
* Raffinose => Sucrose. Raffinose + H2O <=> D-Galactose + Sucrose (R01103, EC 3.2.1.22). Catalysed by alpha-galactosidase: melA.
* Sucrose => D-Glucose + D-Fructose. Sucrose + H2O <=> D-Fructose + D-Glucose (R00801, EC 3.2.1.20, 3.2.1.26). Catalysed by alpha-glucosidase: malZ (SF0340); beta-fructofuranosidase: SF2430.
* Raffinose => Melibiose. Raffinose + H2O <=> Melibiose + D-Fructose (R02410, EC 3.2.1.26). Catalysed by beta-fructofuranosidase: SF2430.
* Melibiose => D-Galactose + D-Glucose. Melibiose + H2O <=> D-Galactose + D-Glucose (R01101, EC 3.2.1.22). Catalysed by alpha-galactosidase: melA.
* Stachyose => D-Galactose + Raffinose. Stachyose + H2O <=> Raffinose + D-Galactose (R03634, EC 3.2.1.22). Catalysed by alpha-galactosidase: melA.
* Stachyose => D-Gal alpha 1->6D-Gal alpha 1->6D-Glucose. Stachyose + H2O <=> D-Gal alpha 1->6D-Gal alpha 1->6D-Glucose + D-Fructose (R03635, EC 3.2.1.26). Catalysed by beta-fructofuranosidase: SF2430.
* D-Gal alpha 1->6D-Gal alpha 1->6D-Glucose => Melibiose + D-Galactose. D-Gal alpha 1->6D-Gal alpha 1->6D-Glucose + H2O <=> D-Galactose + Melibiose (R05549, EC 3.2.1.22). Catalysed by alpha-galactosidase: melA.
* D-Glucose 1-phosphate <=> UDP-glucose. UTP + D-Glucose 1-phosphate <=> Diphosphate + UDP-glucose (R00289, EC 2.7.7.9). Catalysed by UTP--glucose-1-phosphate uridylyltransferase: galU (SF1236), galF (SF2105).
* D-Glucose 1-phosphate <=> alpha-D-Glucose 6-phosphate (R00959, EC 5.4.2.2). Catalysed by phosphoglucomutase: pgm (SF0605).
* 3-beta-D-Galactosyl-sn-glycerol <=> Glycerol + D-Galactose. 3-beta-D-Galactosyl-sn-glycerol + H2O <=> D-Galactose + Glycerol (R01104, EC 3.2.1.22). Catalysed by alpha-galactosidase: melA.
* Epimelibiose <=> D-Mannose + D-Galactose. Epimelibiose + H2O <=> D-Mannose + D-Galactose (R01329, EC 3.2.1.22). Catalysed by alpha-galactosidase: melA.
* Melibiitol <=> D-Sorbitol + D-Galactose. Melibiitol + H2O <=> D-Sorbitol + D-Galactose (R02926, EC 3.2.1.22). Catalysed by alpha-galactosidase: melA.
* N-Acetyl-D-galactosamine => N-Acetyl-D-galactosamine 6-phosphate. N-Acetyl-D-galactosamine + Protein N(pi)-phospho-L-histidine <=> N-Acetyl-D-galactosamine 6-phosphate + Protein histidine (R08366, EC 2.7.1.-). Catalysed by N-acetylgalactosamine PTS system EIIA component: agaF (SF3171); N-acetylgalactosamine PTS system EIIB component: agaV (SF3168); N-acetylgalactosamine PTS system EIIC component: agaW (SF3169); N-acetylgalactosamine PTS system EIID component: agaE (SF3170).
* N-Acetyl-D-galactosamine 6-phosphate => D-Galactosamine 6-phosphate. N-Acetyl-D-galactosamine 6-phosphate + H2O <=> D-Galactosamine 6-phosphate + Acetate (R05168, EC 3.5.1.-). Catalysed by N-acetylgalactosamine-6-phosphate deacetylase: agaA (SF3172).
* D-Galactosamine => D-Galactosamine 6-phosphate. D-Galactosamine + Protein N(pi)-phospho-L-histidine <=> D-Galactosamine 6-phosphate + Protein histidine (R08367, EC 2.7.1.-). Catalysed by N-acetylgalactosamine PTS system EIIA component: agaF; galactosamine PTS system EIIC component: agaC (SF3175); galactosamine PTS system EIID component: agaD (SF3176).

[Modules complete in this genome]
* Galactose degradation, Leloir pathway, galactose => alpha-D-glucose-1P (M00632)
* UDP-Gal biosynthesis, Gal => UDP-Gal (M00554)
